Pyruvate metabolism in Vagococcus fluvialis bH819
Subsystem of AGORA2 Vagococcus fluvialis bH819, a genome-scale metabolic model of Vagococcus fluvialis bH819, version 2.01. It holds 21 reactions and 34 genes.

- Aminoacetaldehyde + H2O + NAD+ <=> Glycine + 2 H+ + NADH in the cytosol. aldehyde dehydrogenase (aminoacetaldehyde, nad[c]) (EC 1.2.1.3), encoded by FM121_RS10555 or FM121_RS11375. MetaNetX MNXR27865.
- Acetaldehyde + CoA + NAD+ <=> Acetyl-CoA + H+ + NADH in the cytosol. acetaldehyde dehydrogenase (acetylating) (EC 1.2.1.10), encoded by FM121_RS05665 or FM121_RS10310 or FM121_RS09065. MetaNetX MNXR353.
- Acetyl-CoA + Carboxybiotin-carboxyl-carrier protein => Holocarboxylase (biotin covalent bound to Lys residue of apoC) + Malonyl-CoA in the cytosol. Acetyl-CoA:carbon-dioxide ligase (ADP-forming) (EC 6.4.1.2), encoded by FM121_RS12130 and FM121_RS12125. MetaNetX MNXR48676.
- Acetyl-CoA + CO2 + Reduced ferredoxin <=> CoA + Oxidized ferredoxin + H+ + Pyruvate in the cytosol. Pyruvate-flavodoxin oxidoreductase (EC 1.2.7.-) (EC 1.2.7.1), encoded by FM121_RS09945 or FM121_RS00795. MetaNetX MNXR84837.
- D-lactate + NAD+ <=> H+ + NADH + Pyruvate in the cytosol. D-Lactate Dehydrogenase (EC 1.1.1.28), encoded by FM121_RS03395 or FM121_RS06345. Rhea 16372; KEGG R00704; MetaNetX MNXR101037.
- CoA + Pyruvate => Acetyl-CoA + Formate in the cytosol. pyruvate formate lyase (EC 2.3.1.54), encoded by FM121_RS07120 or FM121_RS07115. MetaNetX MNXR4175.
- Acetyl-CoA + phosphate <=> Acetyl phosphate + CoA in the cytosol. phosphotransacetylase (EC 2.3.1.8), encoded by FM121_RS03095. MetaNetX MNXR4502.
- Acetate + ATP <=> Acetyl phosphate + ADP in the cytosol. acetate kinase (EC 2.7.2.1), encoded by FM121_RS10320 or FM121_RS05570. MetaNetX MNXR390.
- Acetyl phosphate + H2O => Acetate + H+ + phosphate in the cytosol. acylphosphatase (2) (EC 3.6.1.7), encoded by FM121_RS12040. MetaNetX MNXR461.
- D-Glyceraldehyde + H+ + NADH <=> Glycerol + NAD+ in the cytosol. alcohol dehydrogenase (glycerol) (EC 1.1.1.1), encoded by FM121_RS09020 or FM121_RS14065 or FM121_RS05665 or FM121_RS05435 or FM121_RS10310. MetaNetX MNXR68334.
- butanol + NAD+ <=> Butanal + H+ + NADH in the cytosol. alcohol dehydrogenase (butanol) (EC 1.1.1.-), encoded by unknown gene and (FM121_RS09425 or FM121_RS12145 or FM121_RS10995). MetaNetX MNXR15352.
- glycerone + Phosphoenolpyruvate => Dihydroxyacetone phosphate + Pyruvate in the cytosol. Dihydroxyacetone phosphotransferase (EC 2.7.1.121), encoded by FM121_RS08315 or FM121_RS08315 or FM121_RS08310 or (FM121_RS08325 or FM121_RS08305). MetaNetX MNXR1539.
- Dihydroxyacetone phosphate => methylglyoxal + phosphate in the cytosol. Methylglyoxal Synthase (EC 4.2.3.3), encoded by FM121_RS05820. Rhea 17940; KEGG R01016; MetaNetX MNXR101551.
- Reduced glutathione + methylglyoxal => (R)-S-lactoylglutathionate(1-) in the cytosol. Lactoylglutathione Lyase (EC 4.4.1.5), encoded by FM121_RS09565. Rhea 19072; KEGG R02530; MetaNetX MNXR100355.
- H2O + (R)-S-lactoylglutathionate(1-) => Reduced glutathione + H+ + D-lactate in the cytosol. Hydroxyacylglutathione Hydrolase (EC 3.1.2.6), encoded by FM121_RS11575. Rhea 25248; KEGG R01736; MetaNetX MNXR100353.
- 2 Ferricytochrome c + D-lactate => 2 Ferrocytochrome C + 2 H+ + Pyruvate in the cytosol. D-Lactate dehydrogenase irreversible (EC 1.1.2.4, 1.1.2.5), encoded by FM121_RS03395 or FM121_RS06345. MetaNetX MNXR68632.
- D-lactate + Ubiquinone-8 => Pyruvate + Ubiquinol-8 in the cytosol. D-lactate dehydrogenase (EC 1.1.2.4), encoded by FM121_RS06345 or FM121_RS03395. MetaNetX MNXR69308.
- 2 Ferricytochrome c + L-lactate => 2 Ferrocytochrome C + 2 H+ + Pyruvate in the cytosol. L-Lactate dehydrogenase, irreversible, encoded by FM121_RS12820 or FM121_RS08210.
- L-lactate + Ubiquinone-8 => Pyruvate + Ubiquinol-8 in the cytosol. L-Lactate dehydrogenase (ubiquinone) (EC 1.1.2.3), encoded by FM121_RS12820 or FM121_RS08210. MetaNetX MNXR55668.
- L-lactate + Menaquinone 8 => Menaquinol 8 + Pyruvate in the cytosol. L-Lactate dehydrogenase (menaquinone) (EC 1.1.2.3), encoded by FM121_RS08210 or FM121_RS12820. MetaNetX MNXR69304.
- L-malate + NADP+ => CO2 + NADPH + Pyruvate in the cytosol. Malic Enzyme (NADP) (EC 1.1.1.40), encoded by FM121_RS14135 or FM121_RS07545. Rhea 18256; KEGG R00216; MetaNetX MNXR101443.